One subsystem of phaeogem Ectocarpus sp6 SP, a genome-scale metabolic model of Ectocarpus: 3 reactions and 8 genes.

reaction | equation | compartment | EC | gene rule | PMID
Palmitoyl-CoA:L-serine C-palmitoyltransferase (decarboxylating) | palmitoyl-CoA + L-serine + H+ → 3-dehydrosphinganine + CO2 + CoA | cytosol | - | (Ecto_sp6_S_contig7_15917_1) or (Ecto_sp6_S_contig7_15918_1) or (Ecto_sp6_S_contig115_1697_1) or (Ecto_sp6_S_contig7_15917_1 and Ecto_sp6_S_contig7_15918_1) | -
Sphinganine:NADP+ 3-oxidoreductase | 3-dehydrosphinganine + NADPH + H+ → sphinganine + NADP+ | cytosol | - | (Ecto_sp6_S_contig4_11393_1) or (Ecto_sp6_S_contig8_17167_1) or (Ecto_sp6_S_contig4_11392_1) | -
RXN-7792 | an acyl-CoA + sphinganine → a dihydroceramide + CoA + H+ | cytosol | - | (Ecto_sp6_S_contig15_4026_1) or (Ecto_sp6_S_contig54_14011_1) | -

Subsystem: ceramide de novo biosynthesis